One subsystem of AGORA2 Acinetobacter baumannii WC A 694, a genome-scale metabolic model of Acinetobacter baumannii WC A 694, version 2.01: 19 reactions and 22 genes.

reaction | equation | compartment | EC | gene rule | PMID
succinate dehyrdogenase | FADH2 + Ubiquinone-8 ⇌ FAD + Ubiquinol-8 | cytosol | 1.3.99.1 | (ACINWCA694_RS23255 and ACINWCA694_RS23260) or ACINWCA694_RS23270 or ACINWCA694_RS23265 | -
3-Carboxy-1-hydroxypropyl-ThPP:lipoamide | 3-Carboxy-1-hydroxypropyl-ThPP + lipoamide ⇌ S-Succinyldihydrolipoamide + Thiamine diphosphate | cytosol | 1.2.4.2 | 903925.3.3765_13.peg or 903925.3.3766_12.peg or 903925.3.3767_11.peg | -
2-oxoglutarate dehydrogenase | 2-Oxoglutarate + H+ + Thiamine diphosphate → 3-Carboxy-1-hydroxypropyl-ThPP + CO2 | cytosol | 1.2.4.2 | 903925.3.3765_13.peg or 903925.3.3766_12.peg or 903925.3.3767_11.peg | -
aconitase (half-reaction A, Citrate hydro-lyase) | Citrate ⇌ cis-Aconitate + H2O | cytosol | 4.2.1.3 | ACINWCA694_RS13700 or (ACINWCA694_RS20645 and ACINWCA694_RS13700) | -
aconitase (half-reaction B, Isocitrate hydro-lyase) | cis-Aconitate + H2O ⇌ Isocitrate | cytosol | 4.2.1.3 | ACINWCA694_RS13700 or (ACINWCA694_RS20645 and ACINWCA694_RS13700) | -
Isocitrate Dehydrogenase (NADP) | Isocitrate + NADP+ → 2-Oxoglutarate + CO2 + NADPH | cytosol | 1.1.1.42 | 903925.3.3454_7.peg or 903925.3.3456_10.peg or 903925.3.3456_10.peg | -
Isocitrate lyase | Isocitrate → glyoxylate + Succinate | cytosol | 4.1.3.1 | 903925.3.2436_41.peg | -
succinate dehydrogenase | FAD + Succinate → FADH2 + Fumarate | cytosol | - | - | -
fumarate reductase | Fumarate + Ubiquinol-8 → Ubiquinone-8 + Succinate | cytosol | 1.3.99.1 | - | -
succinate dehydrogenase (irreversible) | Ubiquinone-8 + Succinate → Fumarate + Ubiquinol-8 | cytosol | 1.3.5.2 | 903925.3.3771_33.peg or 903925.3.3772_29.peg | -
Fumarase | Fumarate + H2O ⇌ L-malate | cytosol | 4.2.1.2 | 903925.3.1680_36.peg or 903925.3.3167_34.peg | -
(S)-Malate:FAD oxidoreductase, irreversible | FAD + L-malate → FADH2 + Oxaloacetate | cytosol | - | ACINWCA694_RS17245 | -
citrate synthase | Acetyl-CoA + H2O + Oxaloacetate → Citrate + CoA + H+ | cytosol | 2.3.3.1, 2.3.3.16, 2.3.3.3 | - | -
Oxaloacetate synthase, reversible | Citrate + CoA + H+ ⇌ Acetyl-CoA + H2O + Oxaloacetate | cytosol | 2.3.3.1, 2.3.3.3, 4.1.3.7 | 903925.3.3773.peg | -
Malate Dehydrogenase | L-malate + NAD+ ⇌ H+ + NADH + Oxaloacetate | cytosol | 1.1.1.299, 1.1.1.37 | 903925.3.3083_38.peg | -
malic enzyme (NAD) | L-malate + NAD+ → CO2 + NADH + Pyruvate | cytosol | 1.1.1.38 | ACINWCA694_RS18250 | -
succinate dehydrogenase (irreversible) (menaquinone8) | Menaquinone 8 + Succinate → Fumarate + Menaquinol 8 | cytosol | - | 903925.3.3771_33.peg or 903925.3.3772_29.peg | -
succinyl-CoA synthetase (ADP-forming) | ATP + CoA + Succinate ⇌ ADP + phosphate + Succinyl-CoA | cytosol | 6.2.1.5 | 903925.3.3763_20.peg or 903925.3.3764_21.peg | -
succinyl-CoA:enzyme N6-(dihydrolipoyl)lysine S-succinyltransferase, irreversible | dihydrolipoamide + Succinyl-CoA → S-Succinyldihydrolipoamide + CoA | cytosol | - | 903925.3.3765_13.peg or 903925.3.3766_12.peg or 903925.3.3767_11.peg | -

Genes: 903925.3.3765_13.peg, 903925.3.3766_12.peg, 903925.3.3767_11.peg, ACINWCA694_RS13700, ACINWCA694_RS20645, 903925.3.1680_36.peg, 903925.3.3167_34.peg, 903925.3.3454_7.peg, 903925.3.3456_10.peg, 903925.3.2436_41.peg, ACINWCA694_RS17245, 903925.3.3083_38.peg, ACINWCA694_RS18250, 903925.3.3773.peg, ACINWCA694_RS23255, ACINWCA694_RS23260, ACINWCA694_RS23270, ACINWCA694_RS23265, 903925.3.3771_33.peg, 903925.3.3772_29.peg, 903925.3.3763_20.peg, 903925.3.3764_21.peg

Subsystem: Citric acid cycle